modelPP_Glucoseoxidase (edkerk/pcSecYeastSpecies): Reactions with no subsystem (part 75 of 129)
Organism: Komagataella phaffii GS115
18094 reactions and 849 genes.

13186. PAS_chr3_0357_M8_COPII_TransM_ERGL1B_sec_Sec12p_Sar1p_Shl23p_Lst1p_Bet1p_Bos1p_complex Pre budding complex forming for soluble proteins (PAS_chr3_0357_COPII_TransM_ERGL1B_sec_Sec12p_Sar1p_Shl23p_Lst1p_Bet1p_Bos1p_complex)
   H2O + GTP + PAS_chr3_0357_M8 => Phosphate + H+ + GDP + PAS_chr3_0357_M8_COP_coated  (endoplasmic reticulum)

13187. PAS chr3 0357 M9 ERAD misfold sec Kar2p complex (PAS_chr3_0357_misfold_ERAD_sec_Kar2p_complex)
   13 ATP + 13 H2O + PAS_chr3_0357_M9 => 13 ADP + 13 Phosphate + 13 H+ + PAS_chr3_0357_M9_misf  (endoplasmic reticulum)

13188. PAS chr3 0357 M9 ERAD2B (PAS_chr3_0357_ERAD2B)
   PAS_chr3_0357_M9_misf => PAS_chr3_0357_M9_misf_G1  (endoplasmic reticulum)

13189. PAS_chr3_0357_M9_ER demanosylation_s_ERAD3A_sec_Mns1p_complex (PAS_chr3_0357_ERAD3A_sec_Mns1p_complex)
   2 H2O + PAS_chr3_0357_M9_misf_G1 => 2 D-Mannose + PAS_chr3_0357_M9_misf_G2  (endoplasmic reticulum)

13190. PAS_chr3_0357_M9_ERNG_FL_NG_Htm1p_Pdi1P complex ER demanosylation (PAS_chr3_0357_ERAD4A_sec_Mnl1p_Pdi1p_complex)
   2 H2O + PAS_chr3_0357_M9_misf_G2 => 2 D-Mannose + PAS_chr3_0357_M9_misf_G3  (endoplasmic reticulum)

13191. PAS chr3 0357 M9 GPImisfoldII (PAS_chr3_0357_ERAD5B)
   PAS_chr3_0357_M9_misf_G3 => PAS_chr3_0357_M9_misf_G4  (endoplasmic reticulum)

13192. PAS_chr3_0357_M9_Survaliancecplx formation of misfoled protein_Yos9p_Hrd3p_Hrd1p_Usa1p_Der1p (PAS_chr3_0357_ERADL_sec_Ubc6p_Ubc7p_Yos9p_Hrd1p_Hrd3p_Der1p_Usa1p_complex)
   PAS_chr3_0357_M9_misf_G4 => PAS_chr3_0357_M9_misf_G5  (endoplasmic reticulum)

13193. PAS chr3 0357 M9 cycle accumulation (PAS_chr3_0357_cycle_accumulation)
   PAS_chr3_0357_M9_misf => PAS_chr3_0357_M9_misf2  (endoplasmic reticulum)

13194. PAS chr3 0357 M9 cycle accumulation sec acc kar2p complex (PAS_chr3_0357_cycle_accumulation_sec_acc_Kar2p_complex)
   130 ATP + 130 H2O + PAS_chr3_0357_M9_misf2 => 130 ADP + 130 Phosphate + 130 H+ + PAS_chr3_0357_M9_misfolding_acc  (endoplasmic reticulum)

13195. PAS_chr3_0361 folding into c (PAS_chr3_0361_folding_c)
   PAS_chr3_0361_peptide => PAS_chr3_0361_folding  (cytoplasm)

13196. PAS_chr3_0361 Misfolding (PAS_chr3_0361_misfold_c)
   PAS_chr3_0361_folding => PAS_chr3_0361_misfolding  (cytoplasm)

13197. PAS_chr3_0361 Misfolding (PAS_chr3_0361_degradation_misfolding_c)
   PAS_chr3_0361_misfolding => PAS_chr3_0361_subunit  (cytoplasm)

13198. r_PAS_chr3_0361_subunit_degradation
   284 H2O + 284 ATP + PAS_chr3_0361_subunit => 284 H+ + 284 Phosphate + 7 L-Glutamine + 17 L-Glutamate + 284 ADP + 2 L-Methionine + 17 L-Serine + 14 L-Alanine + 15 L-Aspartate + 13 Glycine + 11 L-Asparagine + 5 L-Arginine + 5 L-Tryptophan + 10 L-Phenylalanine + 17 L-Lysine + 6 L-Tyrosine + 11 L-Threonine + 2 L-Cysteine + 22 L-Leucine + 8 L-Histidine + 14 L-Valine + 11 L-Proline + 13 L-Isoleucine  (cytoplasm)

13199. PAS_chr3_0366 folding into c (PAS_chr3_0366_folding_c)
   PAS_chr3_0366_peptide => PAS_chr3_0366_folding  (cytoplasm)

13200. PAS_chr3_0366 Misfolding (PAS_chr3_0366_misfold_c)
   PAS_chr3_0366_folding => PAS_chr3_0366_misfolding  (cytoplasm)

13201. PAS_chr3_0366 Misfolding (PAS_chr3_0366_degradation_misfolding_c)
   PAS_chr3_0366_misfolding => PAS_chr3_0366_subunit  (cytoplasm)

13202. r_PAS_chr3_0366_subunit_degradation
   500 H2O + 500 ATP + PAS_chr3_0366_subunit => 500 H+ + 500 Phosphate + 20 L-Glutamine + 32 L-Glutamate + 500 ADP + 5 L-Methionine + 18 L-Serine + 19 L-Alanine + 26 L-Aspartate + 19 Glycine + 18 L-Asparagine + 17 L-Arginine + 6 L-Tryptophan + 18 L-Phenylalanine + 29 L-Lysine + 14 L-Tyrosine + 19 L-Threonine + 4 L-Cysteine + 38 L-Leucine + 9 L-Histidine + 25 L-Valine + 26 L-Proline + 24 L-Isoleucine  (cytoplasm)

13203. PAS_chr3_0368_Post_translation_PSTA_sec_RAC_complex
   PAS_chr3_0368_peptide => PAS_chr3_0368_translocate_1  (cytoplasm)

13204. PAS_chr3_0368_Post_translation_PSTA_sec_Ssa1_Ydj1_Snl1_complex
   H2O + ATP + PAS_chr3_0368_translocate_1 => H+ + Phosphate + ADP + PAS_chr3_0368_translocate_2  (cytoplasm)

13205. PAS_chr3_0368_Post_translation_PSTA_sec_SEC61SEC63C_complex
   PAS_chr3_0368_translocate_2 => PAS_chr3_0368_translocate_3  (cytoplasm)

13206. PAS_chr3_0368_OG_EROG_Pmt2p_Pmt5p_Pmt1p_Pmt6p_Pmt4p_complex ER O-glycosylation (PAS_chr3_0368_OG_EROG_sec_Pmt2p_Pmt5p_Pmt1p_Pmt6p_Pmt4p_complex)
   Dolichyl phosphate D-mannose + PAS_chr3_0368 => Dolichyl phosphate + PAS_chr3_0368_OG_M1  (endoplasmic reticulum)

13207. PAS_chr3_0368_OG_M1_ERNG_NG_OSTC_complex ER N-glycosylation (PAS_chr3_0368_ERNG_NG_sec_OSTC_complex)
   2 (Glc)3(GlcNAc)2(Man)9(PP-Dol)1 + PAS_chr3_0368_OG_M1 => 2 Dolichyl phosphate + PAS_chr3_0368_OG_M1_G3M9  (endoplasmic reticulum)

13208. PAS_chr3_0368_OG_M1_ERNG_FLI_NG_Cwh41p_complex ER Glycan trimming I (PAS_chr3_0368_ERNG_FLI_NG_sec_Cwh41p_complex)
   2 H2O + PAS_chr3_0368_OG_M1_G3M9 => 2 D-Glucose + PAS_chr3_0368_OG_M1_G2M9  (endoplasmic reticulum)

13209. PAS_chr3_0368_OG_M1_ERNG_FLII_NG_Rot2p_complex ER Glycan trimming II (PAS_chr3_0368_ERNG_FLII_NG_sec_Rot2p_complex)
   2 H2O + PAS_chr3_0368_OG_M1_G2M9 => 2 D-Glucose + PAS_chr3_0368_OG_M1_G1M9  (endoplasmic reticulum)

13210. PAS_chr3_0368_OG_M1_ERNG_FLIII_NG_Rot2p_complex ER Glycan trimming III (PAS_chr3_0368_ERNG_FLIII_NG_sec_Rot2p_complex)
   2 H2O + PAS_chr3_0368_OG_M1_G1M9 => 2 D-Glucose + PAS_chr3_0368_OG_M1_M9  (endoplasmic reticulum)

13211. PAS_chr3_0368_OG_M1_ERNG_FLIV_NG_Mns1p_complex ER demanosylation I (PAS_chr3_0368_ERNG_FLIV_NG_sec_Mns1p_complex)
   2 H2O + PAS_chr3_0368_OG_M1_M9 => 2 D-Mannose + PAS_chr3_0368_OG_M1_M8  (endoplasmic reticulum)

13212. PAS_chr3_0368_OG_M1_M8_COPII_TransM_ERGL1B_sec_Sec12p_Sar1p_Sec23p_Sec24p_Bet1p_Bos1p_complex Pre budding complex forming for soluble proteins (PAS_chr3_0368_COPII_TransM_ERGL1B_sec_Sec12p_Sar1p_Sec23p_Sec24p_Bet1p_Bos1p_complex)
   H2O + GTP + PAS_chr3_0368_OG_M1_M8 => Phosphate + H+ + GDP + PAS_chr3_0368_OG_M1_M8_COP_coated  (endoplasmic reticulum)

13213. PAS_chr3_0368_OG_M1_M8_COPII_TransM_ERGL1B_sec_Sec12p_Sar1p_Shl23p_Lst1p_Bet1p_Bos1p_complex Pre budding complex forming for soluble proteins (PAS_chr3_0368_COPII_TransM_ERGL1B_sec_Sec12p_Sar1p_Shl23p_Lst1p_Bet1p_Bos1p_complex)
   H2O + GTP + PAS_chr3_0368_OG_M1_M8 => Phosphate + H+ + GDP + PAS_chr3_0368_OG_M1_M8_COP_coated  (endoplasmic reticulum)

13214. PAS chr3 0368 OG M1 M9 ERAD misfold sec Kar2p complex (PAS_chr3_0368_misfold_ERAD_sec_Kar2p_complex)
   30 ATP + 30 H2O + PAS_chr3_0368_OG_M1_M9 => 30 ADP + 30 Phosphate + 30 H+ + PAS_chr3_0368_OG_M1_M9_misf  (endoplasmic reticulum)

13215. PAS chr3 0368 OG M1 M9 ERAD2B (PAS_chr3_0368_ERAD2B)
   PAS_chr3_0368_OG_M1_M9_misf => PAS_chr3_0368_OG_M1_M9_misf_G1  (endoplasmic reticulum)

13216. PAS_chr3_0368_OG_M1_M9_ER demanosylation_s_ERAD3A_sec_Mns1p_complex (PAS_chr3_0368_ERAD3A_sec_Mns1p_complex)
   2 H2O + PAS_chr3_0368_OG_M1_M9_misf_G1 => 2 D-Mannose + PAS_chr3_0368_OG_M1_M9_misf_G2  (endoplasmic reticulum)

13217. PAS_chr3_0368_OG_M1_M9_ERNG_FL_NG_Htm1p_Pdi1P complex ER demanosylation (PAS_chr3_0368_ERAD4A_sec_Mnl1p_Pdi1p_complex)
   2 H2O + PAS_chr3_0368_OG_M1_M9_misf_G2 => 2 D-Mannose + PAS_chr3_0368_OG_M1_M9_misf_G3  (endoplasmic reticulum)

13218. PAS chr3 0368 OG M1 M9 GPImisfoldII (PAS_chr3_0368_ERAD5B)
   PAS_chr3_0368_OG_M1_M9_misf_G3 => PAS_chr3_0368_OG_M1_M9_misf_G4  (endoplasmic reticulum)

13219. PAS chr3 0368 OG M1 M9 sec Ubc6p Ubc7p Hrd1p Hrd3p Der1p complex (PAS_chr3_0368_ERADM_sec_Ubc6p_Ubc7p_Hrd1p_Hrd3p_Der1p_complex)
   PAS_chr3_0368_OG_M1_M9_misf_G4 => PAS_chr3_0368_OG_M1_M9_misf_G5  (endoplasmic reticulum)

13220. PAS chr3 0368 OG M1 M9 ERADM2 sec Ubc6p Ubc7p Doa10p complex (PAS_chr3_0368_ERADM2_sec_Ubc6p_Ubc7p_Doa10p_complex)
   PAS_chr3_0368_OG_M1_M9_misf_G4 => PAS_chr3_0368_OG_M1_M9_misf_G5  (endoplasmic reticulum)

13221. PAS chr3 0368 OG M1 M9 cycle accumulation (PAS_chr3_0368_cycle_accumulation)
   PAS_chr3_0368_OG_M1_M9_misf => PAS_chr3_0368_OG_M1_M9_misf2  (endoplasmic reticulum)

13222. PAS chr3 0368 OG M1 M9 cycle accumulation sec acc kar2p complex (PAS_chr3_0368_cycle_accumulation_sec_acc_Kar2p_complex)
   300 ATP + 300 H2O + PAS_chr3_0368_OG_M1_M9_misf2 => 300 ADP + 300 Phosphate + 300 H+ + PAS_chr3_0368_OG_M1_M9_misfolding_acc  (endoplasmic reticulum)

13223. PAS_chr3_0369_Post_translation_PSTA_sec_RAC_complex
   PAS_chr3_0369_peptide => PAS_chr3_0369_translocate_1  (cytoplasm)

13224. PAS_chr3_0369_Post_translation_PSTA_sec_Ssa1_Ydj1_Snl1_complex
   H2O + ATP + PAS_chr3_0369_translocate_1 => H+ + Phosphate + ADP + PAS_chr3_0369_translocate_2  (cytoplasm)

13225. PAS_chr3_0369_Post_translation_PSTA_sec_SEC61SEC63C_complex
   PAS_chr3_0369_translocate_2 => PAS_chr3_0369_translocate_3  (cytoplasm)

13226. PAS_chr3_0371_Post_translation_PSTA_sec_RAC_complex
   PAS_chr3_0371_peptide => PAS_chr3_0371_translocate_1  (cytoplasm)

13227. PAS_chr3_0371_Post_translation_PSTA_sec_Ssa1_Ydj1_Snl1_complex
   H2O + ATP + PAS_chr3_0371_translocate_1 => H+ + Phosphate + ADP + PAS_chr3_0371_translocate_2  (cytoplasm)

13228. PAS_chr3_0371_Post_translation_PSTA_sec_SEC61SEC63C_complex
   PAS_chr3_0371_translocate_2 => PAS_chr3_0371_translocate_3  (cytoplasm)

13229. PAS_chr3_0371_ERNG_NG_OSTC_complex ER N-glycosylation (PAS_chr3_0371_ERNG_NG_sec_OSTC_complex)
   (Glc)3(GlcNAc)2(Man)9(PP-Dol)1 + PAS_chr3_0371 => Dolichyl phosphate + PAS_chr3_0371_G3M9  (endoplasmic reticulum)

13230. PAS_chr3_0371_ERNG_FLI_NG_Cwh41p_complex ER Glycan trimming I (PAS_chr3_0371_ERNG_FLI_NG_sec_Cwh41p_complex)
   H2O + PAS_chr3_0371_G3M9 => D-Glucose + PAS_chr3_0371_G2M9  (endoplasmic reticulum)

13231. PAS_chr3_0371_ERNG_FLII_NG_Rot2p_complex ER Glycan trimming II (PAS_chr3_0371_ERNG_FLII_NG_sec_Rot2p_complex)
   H2O + PAS_chr3_0371_G2M9 => D-Glucose + PAS_chr3_0371_G1M9  (endoplasmic reticulum)

13232. PAS_chr3_0371_ERNG_FLIII_NG_Rot2p_complex ER Glycan trimming III (PAS_chr3_0371_ERNG_FLIII_NG_sec_Rot2p_complex)
   H2O + PAS_chr3_0371_G1M9 => D-Glucose + PAS_chr3_0371_M9  (endoplasmic reticulum)

13233. PAS_chr3_0371_ERNG_FLIV_NG_Mns1p_complex ER demanosylation I (PAS_chr3_0371_ERNG_FLIV_NG_sec_Mns1p_complex)
   H2O + PAS_chr3_0371_M9 => D-Mannose + PAS_chr3_0371_M8  (endoplasmic reticulum)

13234. PAS_chr3_0371_M8_s_COPII_normal_ERGL1A_sec_Sec12p_Sar1p_Sec23p_Sec24p_Erv29p_Bet1p_Bos1p_complex Pre budding complex forming for soluble proteins (PAS_chr3_0371_COPII_normal_ERGL1A_sec_Sec12p_Sar1p_Sec23p_Sec24p_Erv29p_Bet1p_Bos1p_complex)
   H2O + GTP + PAS_chr3_0371_M8 => Phosphate + H+ + GDP + PAS_chr3_0371_M8_COP_coated  (endoplasmic reticulum)

13235. PAS_chr3_0371_M8_s_COPII_normal_ERGL1A_sec_Sec12p_Sar1p_Shl23p_Lst1p_Erv29p_Bet1p_Bos1p_complex Pre budding complex forming for soluble proteins (PAS_chr3_0371_COPII_normal_ERGL1A_sec_Sec12p_Sar1p_Shl23p_Lst1p_Erv29p_Bet1p_Bos1p_complex)
   H2O + GTP + PAS_chr3_0371_M8 => Phosphate + H+ + GDP + PAS_chr3_0371_M8_COP_coated  (endoplasmic reticulum)

13236. PAS chr3 0371 M9 ERAD misfold sec Kar2p complex (PAS_chr3_0371_misfold_ERAD_sec_Kar2p_complex)
   10 ATP + 10 H2O + PAS_chr3_0371_M9 => 10 ADP + 10 Phosphate + 10 H+ + PAS_chr3_0371_M9_misf  (endoplasmic reticulum)

13237. PAS chr3 0371 M9 ERAD2B (PAS_chr3_0371_ERAD2B)
   PAS_chr3_0371_M9_misf => PAS_chr3_0371_M9_misf_G1  (endoplasmic reticulum)

13238. PAS_chr3_0371_M9_ER demanosylation_s_ERAD3A_sec_Mns1p_complex (PAS_chr3_0371_ERAD3A_sec_Mns1p_complex)
   H2O + PAS_chr3_0371_M9_misf_G1 => D-Mannose + PAS_chr3_0371_M9_misf_G2  (endoplasmic reticulum)

13239. PAS_chr3_0371_M9_ERNG_FL_NG_Htm1p_Pdi1P complex ER demanosylation (PAS_chr3_0371_ERAD4A_sec_Mnl1p_Pdi1p_complex)
   H2O + PAS_chr3_0371_M9_misf_G2 => D-Mannose + PAS_chr3_0371_M9_misf_G3  (endoplasmic reticulum)

13240. PAS chr3 0371 M9 GPImisfoldII (PAS_chr3_0371_ERAD5B)
   PAS_chr3_0371_M9_misf_G3 => PAS_chr3_0371_M9_misf_G4  (endoplasmic reticulum)

13241. PAS_chr3_0371_M9_Survaliancecplx formation of misfoled protein_Yos9p_Hrd3p_Hrd1p_Usa1p_Der1p (PAS_chr3_0371_ERADL_sec_Ubc6p_Ubc7p_Yos9p_Hrd1p_Hrd3p_Der1p_Usa1p_complex)
   PAS_chr3_0371_M9_misf_G4 => PAS_chr3_0371_M9_misf_G5  (endoplasmic reticulum)

13242. PAS chr3 0371 M9 cycle accumulation (PAS_chr3_0371_cycle_accumulation)
   PAS_chr3_0371_M9_misf => PAS_chr3_0371_M9_misf2  (endoplasmic reticulum)

13243. PAS chr3 0371 M9 cycle accumulation sec acc kar2p complex (PAS_chr3_0371_cycle_accumulation_sec_acc_Kar2p_complex)
   100 ATP + 100 H2O + PAS_chr3_0371_M9_misf2 => 100 ADP + 100 Phosphate + 100 H+ + PAS_chr3_0371_M9_misfolding_acc  (endoplasmic reticulum)

13244. PAS_chr3_0376 folding into c (PAS_chr3_0376_folding_c)
   PAS_chr3_0376_peptide => PAS_chr3_0376_folding  (cytoplasm)

13245. PAS_chr3_0376 Misfolding (PAS_chr3_0376_misfold_c)
   PAS_chr3_0376_folding => PAS_chr3_0376_misfolding  (cytoplasm)

13246. PAS_chr3_0376 Misfolding (PAS_chr3_0376_degradation_misfolding_c)
   PAS_chr3_0376_misfolding => PAS_chr3_0376_subunit  (cytoplasm)

13247. r_PAS_chr3_0376_subunit_degradation
   848 H2O + 848 ATP + PAS_chr3_0376_subunit => 848 H+ + 848 Phosphate + 15 L-Glutamine + 66 L-Glutamate + 848 ADP + 12 L-Methionine + 37 L-Serine + 39 L-Alanine + 47 L-Aspartate + 41 Glycine + 17 L-Asparagine + 37 L-Arginine + 6 L-Tryptophan + 35 L-Phenylalanine + 55 L-Lysine + 16 L-Tyrosine + 37 L-Threonine + 10 L-Cysteine + 54 L-Leucine + 12 L-Histidine + 37 L-Valine + 30 L-Proline + 51 L-Isoleucine  (cytoplasm)

13248. PAS_chr3_0377 folding into c (PAS_chr3_0377_folding_c)
   PAS_chr3_0377_peptide => PAS_chr3_0377_folding  (cytoplasm)

13249. PAS_chr3_0377 Misfolding (PAS_chr3_0377_misfold_c)
   PAS_chr3_0377_folding => PAS_chr3_0377_misfolding  (cytoplasm)

13250. PAS_chr3_0377 Misfolding (PAS_chr3_0377_degradation_misfolding_c)
   PAS_chr3_0377_misfolding => PAS_chr3_0377_subunit  (cytoplasm)

13251. r_PAS_chr3_0377_subunit_degradation
   531 H2O + 531 ATP + PAS_chr3_0377_subunit => 531 H+ + 531 Phosphate + 15 L-Glutamine + 27 L-Glutamate + 531 ADP + 2 L-Methionine + 22 L-Serine + 35 L-Alanine + 25 L-Aspartate + 34 Glycine + 23 L-Asparagine + 22 L-Arginine + 7 L-Tryptophan + 14 L-Phenylalanine + 27 L-Lysine + 18 L-Tyrosine + 25 L-Threonine + 34 L-Leucine + 6 L-Histidine + 33 L-Valine + 16 L-Proline + 25 L-Isoleucine  (cytoplasm)

13252. PAS_chr3_0381 folding into c (PAS_chr3_0381_folding_c)
   PAS_chr3_0381_peptide => PAS_chr3_0381_folding  (cytoplasm)

13253. PAS_chr3_0381 Misfolding (PAS_chr3_0381_misfold_c)
   PAS_chr3_0381_folding => PAS_chr3_0381_misfolding  (cytoplasm)

13254. PAS_chr3_0381 Misfolding (PAS_chr3_0381_degradation_misfolding_c)
   PAS_chr3_0381_misfolding => PAS_chr3_0381_subunit  (cytoplasm)

13255. r_PAS_chr3_0381_subunit_degradation
   341 H2O + 341 ATP + PAS_chr3_0381_subunit => 341 H+ + 341 Phosphate + 13 L-Glutamine + 17 L-Glutamate + 341 ADP + 6 L-Methionine + 13 L-Serine + 20 L-Alanine + 18 L-Aspartate + 27 Glycine + 6 L-Asparagine + 13 L-Arginine + 3 L-Tryptophan + 11 L-Phenylalanine + 19 L-Lysine + 8 L-Tyrosine + 18 L-Threonine + 2 L-Cysteine + 24 L-Leucine + 6 L-Histidine + 13 L-Valine + 6 L-Proline + 21 L-Isoleucine  (cytoplasm)

13256. PAS_chr3_0386_Post_translation_PSTA_sec_RAC_complex
   PAS_chr3_0386_peptide => PAS_chr3_0386_translocate_1  (cytoplasm)

13257. PAS_chr3_0386_Post_translation_PSTA_sec_Ssa1_Ydj1_Snl1_complex
   H2O + ATP + PAS_chr3_0386_translocate_1 => H+ + Phosphate + ADP + PAS_chr3_0386_translocate_2  (cytoplasm)

13258. PAS_chr3_0386_Post_translation_PSTA_sec_SEC61SEC63C_complex
   PAS_chr3_0386_translocate_2 => PAS_chr3_0386_translocate_3  (cytoplasm)

13259. PAS_chr3_0388 folding into c (PAS_chr3_0388_folding_c)
   PAS_chr3_0388_peptide => PAS_chr3_0388_folding  (cytoplasm)

13260. PAS_chr3_0388 Misfolding (PAS_chr3_0388_misfold_c)
   PAS_chr3_0388_folding => PAS_chr3_0388_misfolding  (cytoplasm)

13261. PAS_chr3_0388 Misfolding (PAS_chr3_0388_degradation_misfolding_c)
   PAS_chr3_0388_misfolding => PAS_chr3_0388_subunit  (cytoplasm)

13262. r_PAS_chr3_0388_subunit_degradation
   483 H2O + 483 ATP + PAS_chr3_0388_subunit => 483 H+ + 483 Phosphate + 7 L-Glutamine + 28 L-Glutamate + 483 ADP + 5 L-Methionine + 16 L-Serine + 27 L-Alanine + 20 L-Aspartate + 25 Glycine + 21 L-Asparagine + 18 L-Arginine + 3 L-Tryptophan + 11 L-Phenylalanine + 22 L-Lysine + 13 L-Tyrosine + 31 L-Threonine + 10 L-Cysteine + 28 L-Leucine + 11 L-Histidine + 31 L-Valine + 24 L-Proline + 22 L-Isoleucine  (cytoplasm)

13263. PAS_chr3_0399 folding into c (PAS_chr3_0399_folding_c)
   PAS_chr3_0399_peptide => PAS_chr3_0399_folding  (cytoplasm)

13264. PAS_chr3_0399 Misfolding (PAS_chr3_0399_misfold_c)
   PAS_chr3_0399_folding => PAS_chr3_0399_misfolding  (cytoplasm)

13265. PAS_chr3_0399 Misfolding (PAS_chr3_0399_degradation_misfolding_c)
   PAS_chr3_0399_misfolding => PAS_chr3_0399_subunit  (cytoplasm)

13266. r_PAS_chr3_0399_subunit_degradation
   635 H2O + 635 ATP + PAS_chr3_0399_subunit => 635 H+ + 635 Phosphate + 22 L-Glutamine + 26 L-Glutamate + 635 ADP + 8 L-Methionine + 42 L-Serine + 27 L-Alanine + 39 L-Aspartate + 26 Glycine + 17 L-Asparagine + 19 L-Arginine + 3 L-Tryptophan + 19 L-Phenylalanine + 25 L-Lysine + 15 L-Tyrosine + 36 L-Threonine + 12 L-Cysteine + 51 L-Leucine + 15 L-Histidine + 26 L-Valine + 27 L-Proline + 35 L-Isoleucine  (cytoplasm)

13267. PAS_chr3_0403 folding into c (PAS_chr3_0403_folding_c)
   PAS_chr3_0403_peptide => PAS_chr3_0403_folding  (cytoplasm)

13268. PAS_chr3_0403 Misfolding (PAS_chr3_0403_misfold_c)
   PAS_chr3_0403_folding => PAS_chr3_0403_misfolding  (cytoplasm)

13269. PAS_chr3_0403 Misfolding (PAS_chr3_0403_degradation_misfolding_c)
   PAS_chr3_0403_misfolding => PAS_chr3_0403_subunit  (cytoplasm)

13270. r_PAS_chr3_0403_subunit_degradation
   873 H2O + 873 ATP + PAS_chr3_0403_subunit => 873 H+ + 873 Phosphate + 14 L-Glutamine + 48 L-Glutamate + 873 ADP + 10 L-Methionine + 44 L-Serine + 58 L-Alanine + 43 L-Aspartate + 60 Glycine + 18 L-Asparagine + 35 L-Arginine + 13 L-Tryptophan + 25 L-Phenylalanine + 38 L-Lysine + 26 L-Tyrosine + 35 L-Threonine + 7 L-Cysteine + 49 L-Leucine + 17 L-Histidine + 59 L-Valine + 34 L-Proline + 40 L-Isoleucine  (cytoplasm)

13271. PAS_chr3_0406 folding into c (PAS_chr3_0406_folding_c)
   PAS_chr3_0406_peptide => PAS_chr3_0406_folding  (cytoplasm)

13272. PAS_chr3_0406 Misfolding (PAS_chr3_0406_misfold_c)
   PAS_chr3_0406_folding => PAS_chr3_0406_misfolding  (cytoplasm)

13273. PAS_chr3_0406 Misfolding (PAS_chr3_0406_degradation_misfolding_c)
   PAS_chr3_0406_misfolding => PAS_chr3_0406_subunit  (cytoplasm)

13274. r_PAS_chr3_0406_subunit_degradation
   447 H2O + 447 ATP + PAS_chr3_0406_subunit => 447 H+ + 447 Phosphate + 9 L-Glutamine + 25 L-Glutamate + 447 ADP + 10 L-Methionine + 26 L-Serine + 19 L-Alanine + 19 L-Aspartate + 36 Glycine + 14 L-Asparagine + 18 L-Arginine + 5 L-Tryptophan + 19 L-Phenylalanine + 18 L-Lysine + 15 L-Tyrosine + 19 L-Threonine + 3 L-Cysteine + 24 L-Leucine + 7 L-Histidine + 22 L-Valine + 16 L-Proline + 21 L-Isoleucine  (cytoplasm)

13275. PAS_chr3_0409_Post_translation_PSTA_sec_RAC_complex
   PAS_chr3_0409_peptide => PAS_chr3_0409_translocate_1  (cytoplasm)

13276. PAS_chr3_0409_Post_translation_PSTA_sec_Ssa1_Ydj1_Snl1_complex
   H2O + ATP + PAS_chr3_0409_translocate_1 => H+ + Phosphate + ADP + PAS_chr3_0409_translocate_2  (cytoplasm)

13277. PAS_chr3_0409_Post_translation_PSTA_sec_SEC61SEC63C_complex
   PAS_chr3_0409_translocate_2 => PAS_chr3_0409_translocate_3  (cytoplasm)

13278. PAS_chr3_0409_OG_EROG_Pmt2p_Pmt5p_Pmt1p_Pmt6p_Pmt4p_complex ER O-glycosylation (PAS_chr3_0409_OG_EROG_sec_Pmt2p_Pmt5p_Pmt1p_Pmt6p_Pmt4p_complex)
   2 Dolichyl phosphate D-mannose + PAS_chr3_0409 => 2 Dolichyl phosphate + PAS_chr3_0409_OG_M1  (endoplasmic reticulum)

13279. PAS chr3 0409 OG M1 ERAD misfold sec Kar2p complex (PAS_chr3_0409_misfold_ERAD_sec_Kar2p_complex)
   22 ATP + 22 H2O + PAS_chr3_0409_OG_M1 => 22 ADP + 22 Phosphate + 22 H+ + PAS_chr3_0409_OG_M1_misf  (endoplasmic reticulum)

13280. PAS chr3 0409 OG M1 ERAD2B (PAS_chr3_0409_ERAD2B)
   PAS_chr3_0409_OG_M1_misf => PAS_chr3_0409_OG_M1_misf_G1  (endoplasmic reticulum)

13281. PAS_chr3_0409_OG_M1_ER no real function3 (PAS_chr3_0409_ERAD3B)
   PAS_chr3_0409_OG_M1_misf_G1 => PAS_chr3_0409_OG_M1_misf_G2  (endoplasmic reticulum)

13282. PAS_chr3_0409_OG_M1_ER no real function4 (PAS_chr3_0409_ERAD4B)
   PAS_chr3_0409_OG_M1_misf_G2 => PAS_chr3_0409_OG_M1_misf_G3  (endoplasmic reticulum)

13283. PAS chr3 0409 OG M1 GPImisfoldII (PAS_chr3_0409_ERAD5B)
   PAS_chr3_0409_OG_M1_misf_G3 => PAS_chr3_0409_OG_M1_misf_G4  (endoplasmic reticulum)

13284. PAS_chr3_0409_OG_M1_Survaliancecplx formation of misfoled protein_Yos9p_Hrd3p_Hrd1p_Usa1p_Der1p (PAS_chr3_0409_ERADL_sec_Ubc6p_Ubc7p_Yos9p_Hrd1p_Hrd3p_Der1p_Usa1p_complex)
   PAS_chr3_0409_OG_M1_misf_G4 => PAS_chr3_0409_OG_M1_misf_G5  (endoplasmic reticulum)

13285. PAS chr3 0409 OG M1 cycle accumulation (PAS_chr3_0409_cycle_accumulation)
   PAS_chr3_0409_OG_M1_misf => PAS_chr3_0409_OG_M1_misf2  (endoplasmic reticulum)

13286. PAS chr3 0409 OG M1 cycle accumulation sec acc kar2p complex (PAS_chr3_0409_cycle_accumulation_sec_acc_Kar2p_complex)
   220 ATP + 220 H2O + PAS_chr3_0409_OG_M1_misf2 => 220 ADP + 220 Phosphate + 220 H+ + PAS_chr3_0409_OG_M1_misfolding_acc  (endoplasmic reticulum)

13287. PAS_chr3_0409_OG_M1_COPII_TransM_ERGL1B_sec_Sec12p_Sar1p_Sec23p_Sec24p_Bet1p_Bos1p_complex Pre budding complex forming for soluble proteins (PAS_chr3_0409_COPII_TransM_ERGL1B_sec_Sec12p_Sar1p_Sec23p_Sec24p_Bet1p_Bos1p_complex)
   H2O + GTP + PAS_chr3_0409_OG_M1 => Phosphate + H+ + GDP + PAS_chr3_0409_OG_M1_COP_coated  (endoplasmic reticulum)

13288. PAS_chr3_0409_OG_M1_COPII_TransM_ERGL1B_sec_Sec12p_Sar1p_Shl23p_Lst1p_Bet1p_Bos1p_complex Pre budding complex forming for soluble proteins (PAS_chr3_0409_COPII_TransM_ERGL1B_sec_Sec12p_Sar1p_Shl23p_Lst1p_Bet1p_Bos1p_complex)
   H2O + GTP + PAS_chr3_0409_OG_M1 => Phosphate + H+ + GDP + PAS_chr3_0409_OG_M1_COP_coated  (endoplasmic reticulum)

13289. PAS_chr3_0410 folding into c (PAS_chr3_0410_folding_c)
   PAS_chr3_0410_peptide => PAS_chr3_0410_folding  (cytoplasm)

13290. PAS_chr3_0410 Misfolding (PAS_chr3_0410_misfold_c)
   PAS_chr3_0410_folding => PAS_chr3_0410_misfolding  (cytoplasm)

13291. PAS_chr3_0410 Misfolding (PAS_chr3_0410_degradation_misfolding_c)
   PAS_chr3_0410_misfolding => PAS_chr3_0410_subunit  (cytoplasm)

13292. r_PAS_chr3_0410_subunit_degradation
   564 H2O + 564 ATP + PAS_chr3_0410_subunit => 564 H+ + 564 Phosphate + 12 L-Glutamine + 29 L-Glutamate + 564 ADP + 7 L-Methionine + 29 L-Serine + 40 L-Alanine + 23 L-Aspartate + 36 Glycine + 16 L-Asparagine + 16 L-Arginine + 3 L-Tryptophan + 11 L-Phenylalanine + 26 L-Lysine + 15 L-Tyrosine + 16 L-Threonine + 7 L-Cysteine + 41 L-Leucine + 16 L-Histidine + 34 L-Valine + 25 L-Proline + 33 L-Isoleucine  (cytoplasm)

13293. PAS_chr3_0417 folding into c (PAS_chr3_0417_folding_c)
   PAS_chr3_0417_peptide => PAS_chr3_0417_folding  (cytoplasm)

13294. PAS_chr3_0417 Misfolding (PAS_chr3_0417_misfold_c)
   PAS_chr3_0417_folding => PAS_chr3_0417_misfolding  (cytoplasm)

13295. PAS_chr3_0417 Misfolding (PAS_chr3_0417_degradation_misfolding_c)
   PAS_chr3_0417_misfolding => PAS_chr3_0417_subunit  (cytoplasm)

13296. r_PAS_chr3_0417_subunit_degradation
   605 H2O + 605 ATP + PAS_chr3_0417_subunit => 605 H+ + 605 Phosphate + 10 L-Glutamine + 28 L-Glutamate + 605 ADP + 9 L-Methionine + 42 L-Serine + 37 L-Alanine + 29 L-Aspartate + 25 Glycine + 27 L-Asparagine + 18 L-Arginine + 3 L-Tryptophan + 24 L-Phenylalanine + 27 L-Lysine + 18 L-Tyrosine + 32 L-Threonine + 14 L-Cysteine + 47 L-Leucine + 8 L-Histidine + 27 L-Valine + 17 L-Proline + 25 L-Isoleucine  (cytoplasm)

13297. PAS_chr3_0425_Post_translation_PSTA_sec_RAC_complex
   PAS_chr3_0425_peptide => PAS_chr3_0425_translocate_1  (cytoplasm)

13298. PAS_chr3_0425_Post_translation_PSTA_sec_Ssa1_Ydj1_Snl1_complex
   H2O + ATP + PAS_chr3_0425_translocate_1 => H+ + Phosphate + ADP + PAS_chr3_0425_translocate_2  (cytoplasm)

13299. PAS_chr3_0425_Post_translation_PSTA_sec_SEC61SEC63C_complex
   PAS_chr3_0425_translocate_2 => PAS_chr3_0425_translocate_3  (cytoplasm)

13300. PAS_chr3_0425_ERNG_NG_OSTC_complex ER N-glycosylation (PAS_chr3_0425_ERNG_NG_sec_OSTC_complex)
   3 (Glc)3(GlcNAc)2(Man)9(PP-Dol)1 + PAS_chr3_0425 => 3 Dolichyl phosphate + PAS_chr3_0425_G3M9  (endoplasmic reticulum)

13301. PAS_chr3_0425_ERNG_FLI_NG_Cwh41p_complex ER Glycan trimming I (PAS_chr3_0425_ERNG_FLI_NG_sec_Cwh41p_complex)
   3 H2O + PAS_chr3_0425_G3M9 => 3 D-Glucose + PAS_chr3_0425_G2M9  (endoplasmic reticulum)

13302. PAS_chr3_0425_ERNG_FLII_NG_Rot2p_complex ER Glycan trimming II (PAS_chr3_0425_ERNG_FLII_NG_sec_Rot2p_complex)
   3 H2O + PAS_chr3_0425_G2M9 => 3 D-Glucose + PAS_chr3_0425_G1M9  (endoplasmic reticulum)

13303. PAS_chr3_0425_ERNG_FLIII_NG_Rot2p_complex ER Glycan trimming III (PAS_chr3_0425_ERNG_FLIII_NG_sec_Rot2p_complex)
   3 H2O + PAS_chr3_0425_G1M9 => 3 D-Glucose + PAS_chr3_0425_M9  (endoplasmic reticulum)

13304. PAS_chr3_0425_ERNG_FLIV_NG_Mns1p_complex ER demanosylation I (PAS_chr3_0425_ERNG_FLIV_NG_sec_Mns1p_complex)
   3 H2O + PAS_chr3_0425_M9 => 3 D-Mannose + PAS_chr3_0425_M8  (endoplasmic reticulum)

13305. PAS_chr3_0425_M8_COPII_TransM_ERGL1B_sec_Sec12p_Sar1p_Sec23p_Sec24p_Bet1p_Bos1p_complex Pre budding complex forming for soluble proteins (PAS_chr3_0425_COPII_TransM_ERGL1B_sec_Sec12p_Sar1p_Sec23p_Sec24p_Bet1p_Bos1p_complex)
   H2O + GTP + PAS_chr3_0425_M8 => Phosphate + H+ + GDP + PAS_chr3_0425_M8_COP_coated  (endoplasmic reticulum)

13306. PAS_chr3_0425_M8_COPII_TransM_ERGL1B_sec_Sec12p_Sar1p_Shl23p_Lst1p_Bet1p_Bos1p_complex Pre budding complex forming for soluble proteins (PAS_chr3_0425_COPII_TransM_ERGL1B_sec_Sec12p_Sar1p_Shl23p_Lst1p_Bet1p_Bos1p_complex)
   H2O + GTP + PAS_chr3_0425_M8 => Phosphate + H+ + GDP + PAS_chr3_0425_M8_COP_coated  (endoplasmic reticulum)

13307. PAS chr3 0425 M9 ERAD misfold sec Kar2p complex (PAS_chr3_0425_misfold_ERAD_sec_Kar2p_complex)
   9 ATP + 9 H2O + PAS_chr3_0425_M9 => 9 ADP + 9 Phosphate + 9 H+ + PAS_chr3_0425_M9_misf  (endoplasmic reticulum)

13308. PAS chr3 0425 M9 ERAD2B (PAS_chr3_0425_ERAD2B)
   PAS_chr3_0425_M9_misf => PAS_chr3_0425_M9_misf_G1  (endoplasmic reticulum)

13309. PAS_chr3_0425_M9_ER demanosylation_s_ERAD3A_sec_Mns1p_complex (PAS_chr3_0425_ERAD3A_sec_Mns1p_complex)
   3 H2O + PAS_chr3_0425_M9_misf_G1 => 3 D-Mannose + PAS_chr3_0425_M9_misf_G2  (endoplasmic reticulum)

13310. PAS_chr3_0425_M9_ERNG_FL_NG_Htm1p_Pdi1P complex ER demanosylation (PAS_chr3_0425_ERAD4A_sec_Mnl1p_Pdi1p_complex)
   3 H2O + PAS_chr3_0425_M9_misf_G2 => 3 D-Mannose + PAS_chr3_0425_M9_misf_G3  (endoplasmic reticulum)

13311. PAS chr3 0425 M9 GPImisfoldII (PAS_chr3_0425_ERAD5B)
   PAS_chr3_0425_M9_misf_G3 => PAS_chr3_0425_M9_misf_G4  (endoplasmic reticulum)

13312. PAS chr3 0425 M9 sec Ubc6p Ubc7p Hrd1p Hrd3p Der1p complex (PAS_chr3_0425_ERADM_sec_Ubc6p_Ubc7p_Hrd1p_Hrd3p_Der1p_complex)
   PAS_chr3_0425_M9_misf_G4 => PAS_chr3_0425_M9_misf_G5  (endoplasmic reticulum)

13313. PAS chr3 0425 M9 ERADM2 sec Ubc6p Ubc7p Doa10p complex (PAS_chr3_0425_ERADM2_sec_Ubc6p_Ubc7p_Doa10p_complex)
   PAS_chr3_0425_M9_misf_G4 => PAS_chr3_0425_M9_misf_G5  (endoplasmic reticulum)

13314. PAS chr3 0425 M9 cycle accumulation (PAS_chr3_0425_cycle_accumulation)
   PAS_chr3_0425_M9_misf => PAS_chr3_0425_M9_misf2  (endoplasmic reticulum)

13315. PAS chr3 0425 M9 cycle accumulation sec acc kar2p complex (PAS_chr3_0425_cycle_accumulation_sec_acc_Kar2p_complex)
   90 ATP + 90 H2O + PAS_chr3_0425_M9_misf2 => 90 ADP + 90 Phosphate + 90 H+ + PAS_chr3_0425_M9_misfolding_acc  (endoplasmic reticulum)

13316. PAS_chr3_0428_Post_translation_PSTA_sec_RAC_complex
   PAS_chr3_0428_peptide => PAS_chr3_0428_translocate_1  (cytoplasm)

13317. PAS_chr3_0428_Post_translation_PSTA_sec_Ssa1_Ydj1_Snl1_complex
   H2O + ATP + PAS_chr3_0428_translocate_1 => H+ + Phosphate + ADP + PAS_chr3_0428_translocate_2  (cytoplasm)

13318. PAS_chr3_0428_Post_translation_PSTA_sec_SEC61SEC63C_complex
   PAS_chr3_0428_translocate_2 => PAS_chr3_0428_translocate_3  (cytoplasm)

13319. PAS_chr3_0440_Post_translation_PSTA_sec_RAC_complex
   PAS_chr3_0440_peptide => PAS_chr3_0440_translocate_1  (cytoplasm)

13320. PAS_chr3_0440_Post_translation_PSTA_sec_Ssa1_Ydj1_Snl1_complex
   H2O + ATP + PAS_chr3_0440_translocate_1 => H+ + Phosphate + ADP + PAS_chr3_0440_translocate_2  (cytoplasm)

13321. PAS_chr3_0440_Post_translation_PSTA_sec_SEC61SEC63C_complex
   PAS_chr3_0440_translocate_2 => PAS_chr3_0440_translocate_3  (cytoplasm)

13322. PAS_chr3_0440_ERNG_NG_OSTC_complex ER N-glycosylation (PAS_chr3_0440_ERNG_NG_sec_OSTC_complex)
   2 (Glc)3(GlcNAc)2(Man)9(PP-Dol)1 + PAS_chr3_0440 => 2 Dolichyl phosphate + PAS_chr3_0440_G3M9  (endoplasmic reticulum)

13323. PAS_chr3_0440_ERNG_FLI_NG_Cwh41p_complex ER Glycan trimming I (PAS_chr3_0440_ERNG_FLI_NG_sec_Cwh41p_complex)
   2 H2O + PAS_chr3_0440_G3M9 => 2 D-Glucose + PAS_chr3_0440_G2M9  (endoplasmic reticulum)

13324. PAS_chr3_0440_ERNG_FLII_NG_Rot2p_complex ER Glycan trimming II (PAS_chr3_0440_ERNG_FLII_NG_sec_Rot2p_complex)
   2 H2O + PAS_chr3_0440_G2M9 => 2 D-Glucose + PAS_chr3_0440_G1M9  (endoplasmic reticulum)

13325. PAS_chr3_0440_ERNG_FLIII_NG_Rot2p_complex ER Glycan trimming III (PAS_chr3_0440_ERNG_FLIII_NG_sec_Rot2p_complex)
   2 H2O + PAS_chr3_0440_G1M9 => 2 D-Glucose + PAS_chr3_0440_M9  (endoplasmic reticulum)

13326. PAS_chr3_0440_ERNG_FLIV_NG_Mns1p_complex ER demanosylation I (PAS_chr3_0440_ERNG_FLIV_NG_sec_Mns1p_complex)
   2 H2O + PAS_chr3_0440_M9 => 2 D-Mannose + PAS_chr3_0440_M8  (endoplasmic reticulum)

13327. PAS_chr3_0440_M8_COPII_TransM_ERGL1B_sec_Sec12p_Sar1p_Sec23p_Sec24p_Bet1p_Bos1p_complex Pre budding complex forming for soluble proteins (PAS_chr3_0440_COPII_TransM_ERGL1B_sec_Sec12p_Sar1p_Sec23p_Sec24p_Bet1p_Bos1p_complex)
   H2O + GTP + PAS_chr3_0440_M8 => Phosphate + H+ + GDP + PAS_chr3_0440_M8_COP_coated  (endoplasmic reticulum)

13328. PAS_chr3_0440_M8_COPII_TransM_ERGL1B_sec_Sec12p_Sar1p_Shl23p_Lst1p_Bet1p_Bos1p_complex Pre budding complex forming for soluble proteins (PAS_chr3_0440_COPII_TransM_ERGL1B_sec_Sec12p_Sar1p_Shl23p_Lst1p_Bet1p_Bos1p_complex)
   H2O + GTP + PAS_chr3_0440_M8 => Phosphate + H+ + GDP + PAS_chr3_0440_M8_COP_coated  (endoplasmic reticulum)

13329. PAS chr3 0440 M9 ERAD misfold sec Kar2p complex (PAS_chr3_0440_misfold_ERAD_sec_Kar2p_complex)
   14 ATP + 14 H2O + PAS_chr3_0440_M9 => 14 ADP + 14 Phosphate + 14 H+ + PAS_chr3_0440_M9_misf  (endoplasmic reticulum)

13330. PAS chr3 0440 M9 ERAD2B (PAS_chr3_0440_ERAD2B)
   PAS_chr3_0440_M9_misf => PAS_chr3_0440_M9_misf_G1  (endoplasmic reticulum)

13331. PAS_chr3_0440_M9_ER demanosylation_s_ERAD3A_sec_Mns1p_complex (PAS_chr3_0440_ERAD3A_sec_Mns1p_complex)
   2 H2O + PAS_chr3_0440_M9_misf_G1 => 2 D-Mannose + PAS_chr3_0440_M9_misf_G2  (endoplasmic reticulum)

13332. PAS_chr3_0440_M9_ERNG_FL_NG_Htm1p_Pdi1P complex ER demanosylation (PAS_chr3_0440_ERAD4A_sec_Mnl1p_Pdi1p_complex)
   2 H2O + PAS_chr3_0440_M9_misf_G2 => 2 D-Mannose + PAS_chr3_0440_M9_misf_G3  (endoplasmic reticulum)

13333. PAS chr3 0440 M9 GPImisfoldII (PAS_chr3_0440_ERAD5B)
   PAS_chr3_0440_M9_misf_G3 => PAS_chr3_0440_M9_misf_G4  (endoplasmic reticulum)

13334. PAS_chr3_0440_M9_Survaliancecplx formation of misfoled protein_Yos9p_Hrd3p_Hrd1p_Usa1p_Der1p (PAS_chr3_0440_ERADL_sec_Ubc6p_Ubc7p_Yos9p_Hrd1p_Hrd3p_Der1p_Usa1p_complex)
   PAS_chr3_0440_M9_misf_G4 => PAS_chr3_0440_M9_misf_G5  (endoplasmic reticulum)

13335. PAS chr3 0440 M9 cycle accumulation (PAS_chr3_0440_cycle_accumulation)
   PAS_chr3_0440_M9_misf => PAS_chr3_0440_M9_misf2  (endoplasmic reticulum)

13336. PAS chr3 0440 M9 cycle accumulation sec acc kar2p complex (PAS_chr3_0440_cycle_accumulation_sec_acc_Kar2p_complex)
   140 ATP + 140 H2O + PAS_chr3_0440_M9_misf2 => 140 ADP + 140 Phosphate + 140 H+ + PAS_chr3_0440_M9_misfolding_acc  (endoplasmic reticulum)

13337. PAS_chr3_0446 folding into c (PAS_chr3_0446_folding_c)
   PAS_chr3_0446_peptide => PAS_chr3_0446_folding  (cytoplasm)

13338. PAS_chr3_0446 Misfolding (PAS_chr3_0446_misfold_c)
   PAS_chr3_0446_folding => PAS_chr3_0446_misfolding  (cytoplasm)

13339. PAS_chr3_0446 Misfolding (PAS_chr3_0446_degradation_misfolding_c)
   PAS_chr3_0446_misfolding => PAS_chr3_0446_subunit  (cytoplasm)

13340. r_PAS_chr3_0446_subunit_degradation
   460 H2O + 460 ATP + PAS_chr3_0446_subunit => 460 H+ + 460 Phosphate + 11 L-Glutamine + 21 L-Glutamate + 460 ADP + 3 L-Methionine + 24 L-Serine + 31 L-Alanine + 26 L-Aspartate + 14 Glycine + 19 L-Asparagine + 10 L-Arginine + 3 L-Tryptophan + 13 L-Phenylalanine + 33 L-Lysine + 9 L-Tyrosine + 21 L-Threonine + L-Cysteine + 35 L-Leucine + 7 L-Histidine + 36 L-Valine + 18 L-Proline + 20 L-Isoleucine  (cytoplasm)

13341. PAS_chr3_0447 folding into c (PAS_chr3_0447_folding_c)
   PAS_chr3_0447_peptide => PAS_chr3_0447_folding  (cytoplasm)

13342. PAS_chr3_0447 Misfolding (PAS_chr3_0447_misfold_c)
   PAS_chr3_0447_folding => PAS_chr3_0447_misfolding  (cytoplasm)

13343. PAS_chr3_0447 Misfolding (PAS_chr3_0447_degradation_misfolding_c)
   PAS_chr3_0447_misfolding => PAS_chr3_0447_subunit  (cytoplasm)

13344. r_PAS_chr3_0447_subunit_degradation
   460 H2O + 460 ATP + PAS_chr3_0447_subunit => 460 H+ + 460 Phosphate + 10 L-Glutamine + 23 L-Glutamate + 460 ADP + 3 L-Methionine + 26 L-Serine + 29 L-Alanine + 26 L-Aspartate + 12 Glycine + 19 L-Asparagine + 13 L-Arginine + 3 L-Tryptophan + 17 L-Phenylalanine + 31 L-Lysine + 9 L-Tyrosine + 19 L-Threonine + 37 L-Leucine + 6 L-Histidine + 34 L-Valine + 19 L-Proline + 19 L-Isoleucine  (cytoplasm)

13345. PAS_chr3_0448 folding into c (PAS_chr3_0448_folding_c)
   PAS_chr3_0448_peptide => PAS_chr3_0448_folding  (cytoplasm)

13346. PAS_chr3_0448 Misfolding (PAS_chr3_0448_misfold_c)
   PAS_chr3_0448_folding => PAS_chr3_0448_misfolding  (cytoplasm)

13347. PAS_chr3_0448 Misfolding (PAS_chr3_0448_degradation_misfolding_c)
   PAS_chr3_0448_misfolding => PAS_chr3_0448_subunit  (cytoplasm)

13348. r_PAS_chr3_0448_subunit_degradation
   460 H2O + 460 ATP + PAS_chr3_0448_subunit => 460 H+ + 460 Phosphate + 11 L-Glutamine + 20 L-Glutamate + 460 ADP + 4 L-Methionine + 22 L-Serine + 29 L-Alanine + 28 L-Aspartate + 15 Glycine + 19 L-Asparagine + 13 L-Arginine + 3 L-Tryptophan + 16 L-Phenylalanine + 30 L-Lysine + 8 L-Tyrosine + 22 L-Threonine + L-Cysteine + 37 L-Leucine + 6 L-Histidine + 37 L-Valine + 19 L-Proline + 15 L-Isoleucine  (cytoplasm)

13349. PAS_chr3_0449 folding into c (PAS_chr3_0449_folding_c)
   PAS_chr3_0449_peptide => PAS_chr3_0449_folding  (cytoplasm)

13350. PAS_chr3_0449 Misfolding (PAS_chr3_0449_misfold_c)
   PAS_chr3_0449_folding => PAS_chr3_0449_misfolding  (cytoplasm)

13351. PAS_chr3_0449 Misfolding (PAS_chr3_0449_degradation_misfolding_c)
   PAS_chr3_0449_misfolding => PAS_chr3_0449_subunit  (cytoplasm)

13352. r_PAS_chr3_0449_subunit_degradation
   460 H2O + 460 ATP + PAS_chr3_0449_subunit => 460 H+ + 460 Phosphate + 11 L-Glutamine + 22 L-Glutamate + 460 ADP + 2 L-Methionine + 28 L-Serine + 28 L-Alanine + 25 L-Aspartate + 15 Glycine + 20 L-Asparagine + 11 L-Arginine + 3 L-Tryptophan + 16 L-Phenylalanine + 32 L-Lysine + 9 L-Tyrosine + 20 L-Threonine + 34 L-Leucine + 7 L-Histidine + 36 L-Valine + 17 L-Proline + 19 L-Isoleucine  (cytoplasm)

13353. PAS_chr3_0454_Post_translation_PSTA_sec_RAC_complex
   PAS_chr3_0454_peptide => PAS_chr3_0454_translocate_1  (cytoplasm)

13354. PAS_chr3_0454_Post_translation_PSTA_sec_Ssa1_Ydj1_Snl1_complex
   H2O + ATP + PAS_chr3_0454_translocate_1 => H+ + Phosphate + ADP + PAS_chr3_0454_translocate_2  (cytoplasm)

13355. PAS_chr3_0454_Post_translation_PSTA_sec_SEC61SEC63C_complex
   PAS_chr3_0454_translocate_2 => PAS_chr3_0454_translocate_3  (cytoplasm)

13356. PAS_chr3_0454_OG_EROG_Pmt2p_Pmt5p_Pmt1p_Pmt6p_Pmt4p_complex ER O-glycosylation (PAS_chr3_0454_OG_EROG_sec_Pmt2p_Pmt5p_Pmt1p_Pmt6p_Pmt4p_complex)
   Dolichyl phosphate D-mannose + PAS_chr3_0454 => Dolichyl phosphate + PAS_chr3_0454_OG_M1  (endoplasmic reticulum)

13357. PAS_chr3_0454_OG_M1_ERNG_NG_OSTC_complex ER N-glycosylation (PAS_chr3_0454_ERNG_NG_sec_OSTC_complex)
   2 (Glc)3(GlcNAc)2(Man)9(PP-Dol)1 + PAS_chr3_0454_OG_M1 => 2 Dolichyl phosphate + PAS_chr3_0454_OG_M1_G3M9  (endoplasmic reticulum)

13358. PAS_chr3_0454_OG_M1_ERNG_FLI_NG_Cwh41p_complex ER Glycan trimming I (PAS_chr3_0454_ERNG_FLI_NG_sec_Cwh41p_complex)
   2 H2O + PAS_chr3_0454_OG_M1_G3M9 => 2 D-Glucose + PAS_chr3_0454_OG_M1_G2M9  (endoplasmic reticulum)

13359. PAS_chr3_0454_OG_M1_ERNG_FLII_NG_Rot2p_complex ER Glycan trimming II (PAS_chr3_0454_ERNG_FLII_NG_sec_Rot2p_complex)
   2 H2O + PAS_chr3_0454_OG_M1_G2M9 => 2 D-Glucose + PAS_chr3_0454_OG_M1_G1M9  (endoplasmic reticulum)

13360. PAS_chr3_0454_OG_M1_ERNG_FLIII_NG_Rot2p_complex ER Glycan trimming III (PAS_chr3_0454_ERNG_FLIII_NG_sec_Rot2p_complex)
   2 H2O + PAS_chr3_0454_OG_M1_G1M9 => 2 D-Glucose + PAS_chr3_0454_OG_M1_M9  (endoplasmic reticulum)

13361. PAS_chr3_0454_OG_M1_ERNG_FLIV_NG_Mns1p_complex ER demanosylation I (PAS_chr3_0454_ERNG_FLIV_NG_sec_Mns1p_complex)
   2 H2O + PAS_chr3_0454_OG_M1_M9 => 2 D-Mannose + PAS_chr3_0454_OG_M1_M8  (endoplasmic reticulum)

13362. PAS_chr3_0454_OG_M1_M8_COPII_TransM_ERGL1B_sec_Sec12p_Sar1p_Sec23p_Sec24p_Bet1p_Bos1p_complex Pre budding complex forming for soluble proteins (PAS_chr3_0454_COPII_TransM_ERGL1B_sec_Sec12p_Sar1p_Sec23p_Sec24p_Bet1p_Bos1p_complex)
   H2O + GTP + PAS_chr3_0454_OG_M1_M8 => Phosphate + H+ + GDP + PAS_chr3_0454_OG_M1_M8_COP_coated  (endoplasmic reticulum)

13363. PAS_chr3_0454_OG_M1_M8_COPII_TransM_ERGL1B_sec_Sec12p_Sar1p_Shl23p_Lst1p_Bet1p_Bos1p_complex Pre budding complex forming for soluble proteins (PAS_chr3_0454_COPII_TransM_ERGL1B_sec_Sec12p_Sar1p_Shl23p_Lst1p_Bet1p_Bos1p_complex)
   H2O + GTP + PAS_chr3_0454_OG_M1_M8 => Phosphate + H+ + GDP + PAS_chr3_0454_OG_M1_M8_COP_coated  (endoplasmic reticulum)

13364. PAS chr3 0454 OG M1 M9 ERAD misfold sec Kar2p complex (PAS_chr3_0454_misfold_ERAD_sec_Kar2p_complex)
   7 ATP + 7 H2O + PAS_chr3_0454_OG_M1_M9 => 7 ADP + 7 Phosphate + 7 H+ + PAS_chr3_0454_OG_M1_M9_misf  (endoplasmic reticulum)

13365. PAS chr3 0454 OG M1 M9 ERAD2B (PAS_chr3_0454_ERAD2B)
   PAS_chr3_0454_OG_M1_M9_misf => PAS_chr3_0454_OG_M1_M9_misf_G1  (endoplasmic reticulum)